D-fructuronate degradation in an organism or community that the file does not name
Subsystem of Coproplasma_stercorigallinarum_corn_gapFilled_adapted (ParkinsonLab/Chicken_microbiome), a genome-scale metabolic model of an organism or community that the file does not name. It holds 6 reactions and 4 genes.

reaction | equation | compartment | EC | gene rule | PMID
D-mannonate hydro-lyase | D-Mannonate → H2O + 2-keto-3-deoxygluconate | cytosol | 4.2.1.8 | k141_800_1810_2823 | -
ATP:2-dehydro-3-deoxy-D-gluconate 6-phosphotransferase | ATP + 2-keto-3-deoxygluconate → H+ + ADP + 2-Keto-3-deoxy-6-phosphogluconate | cytosol | 2.7.1.178, 2.7.1.45 | k141_100_171_1193 or k141_210_1202_216 | -
2-dehydro-3-deoxy-D-gluconate-6-phosphate D-glyceraldehyde-3-phosphate-lyase | 2-Keto-3-deoxy-6-phosphogluconate ⇌ Pyruvate + Glyceraldehyde3-phosphate | cytosol | 4.1.2.55, 4.1.2.14 | - | -
2-dehydro-3-deoxy-D-galactonate-6-phosphate D-glyceraldehyde-3-phosphate-lyase (pyruvate-forming) | 2-Dehydro-3-deoxy-D-galactonate 6-phosphate ⇌ Pyruvate + Glyceraldehyde3-phosphate | cytosol | 4.1.2.55, 4.1.2.14 | - | -
D-4-Hydroxy-2-oxoglutarate glyoxylate-lyase | (2R)-2-hydroxy-4-oxopentanedioate ⇌ Pyruvate + Glyoxalate | cytosol | 4.1.2.55, 4.1.2.14 | k141_1050_905_2002 | -
ATP:2-dehydro-3-deoxy-D-gluconate 6-phosphotransferase | ATP + 2-keto-3-deoxygluconate → H+ + ADP + 2-Dehydro-3-deoxy-D-galactonate 6-phosphate | cytosol | 2.7.1.178, 2.7.1.45 | k141_100_171_1193 or k141_210_1202_216 | -

Genes: k141_100_171_1193, k141_210_1202_216, k141_800_1810_2823, k141_1050_905_2002